cerevisiaeMod2 (notblank/Sacaromises-B-and-C): Fatty Acid Degradation
Organism: Saccharomyces cerevisiae S288C
35 reactions and 10 genes.
The model file names no subsystems; reactions are grouped by the subsystem or pathway that their identifiers have in BiGG, VMH, KEGG or MetaCyc, so a group may be only a fragment of its pathway.

reaction | equation | compartment | EC | gene rule | PMID
ACOAO4p: Acyl CoA oxidase  decanoyl CoA   peroxisomal | Decanoyl-CoA (n-C10:0CoA) + O2 -> Trans-Dec-2-enoyl-CoA + Hydrogen peroxide | peroxisome/glyoxysome | - | POX1 [YGL205W] | -
ECOAH4p: 3 hydroxyacyl CoA dehydratase  3 hydroxydecanoyl CoA   peroxisomal | (S)-3-Hydroxydecanoyl-CoA <-> Trans-Dec-2-enoyl-CoA + H2O | peroxisome/glyoxysome | 4.2.1.17, 4.2.1.74 | FOX2 [YKR009C] | -
ACOAO5p: Acyl CoA oxidase  dodecanoyl CoA   peroxisomal | Dodecanoyl-CoA (n-C12:0CoA) + O2 -> Trans-Dodec-2-enoyl-CoA + Hydrogen peroxide | peroxisome/glyoxysome | - | POX1 [YGL205W] | -
ECOAH5p: 3 hydroxyacyl CoA dehydratase  3 hydroxydodecanoyl CoA   peroxisomal | (S)-3-Hydroxydodecanoyl-CoA <-> Trans-Dodec-2-enoyl-CoA + H2O | peroxisome/glyoxysome | 4.2.1.17, 4.2.1.74 | FOX2 [YKR009C] | -
ACOAO6p: Acyl CpA oxidase  tetradecanoyl CoA   peroxisomal | O2 + Tetradecanoyl-CoA (n-C14:0CoA) -> Hydrogen peroxide + Trans-Tetradec-2-enoyl-CoA | peroxisome/glyoxysome | - | POX1 [YGL205W] | -
ECOAH6p: 3 hydroxyacyl CoA dehydratase  3 hydroxytetradecanoyl CoA   peroxisomal | (S)-3-Hydroxytetradecanoyl-CoA <-> H2O + Trans-Tetradec-2-enoyl-CoA | peroxisome/glyoxysome | 4.2.1.17, 4.2.1.74 | FOX2 [YKR009C] | -
ACOAO9p: Acyl CoA oxidase  hexacanoyl CoA   peroxisomal | Hexacosanoyl CoA n C260CoA + O2 -> Hydrogen peroxide + Trans Hexacos 2 enoyl CoA | peroxisome/glyoxysome | - | POX1 [YGL205W] | -
ECOAH11p: 3 hydroxyacyl CoA dehydratase  3 hydroxyhexacosyl CoA   peroxisomal | H2O + Trans Hexacos 2 enoyl CoA <-> S 3 Hydroxyhexacosyl CoA | peroxisome/glyoxysome | 4.2.1.17 | FOX2 [YKR009C] | -
HACD10p: 3 hydroxyacyl CoA dehydrogenase  3 oxohexacosyl CoA   peroxisomal | S 3 Hydroxyhexacosyl CoA + NAD+ <-> 3 Oxohexacosyl CoA + H+ + NADH | peroxisome/glyoxysome | 1.1.1.35 | FOX2 [YKR009C] | -
FACOAL140: Fatty acid  CoA ligase  tetradecanoate | ATP + CoA + Tetradecanoate (n-C14:0) <-> AMP + Diphosphate + Tetradecanoyl-CoA (n-C14:0CoA) | cytosol | - | FAA1 [YOR317W] or FAA3 [YIL009W] or FAA4 [YMR246W] | -
FAO141p_even: Fatty acid oxidation | 6 CoA + 6 H2O + 6 NAD+ + NADPH + 6 O2 + Tetradecenoyl-CoA (n-C14:1CoA) -> 7 Acetyl-CoA + 6 Hydrogen peroxide + 5 H+ + 6 NADH + NADP+ | peroxisome/glyoxysome | - | (ECI1 [YLR284C] and FOX2 [YKR009C] and POT1 [YIL160C] and POX1 [YGL205W] and SPS19 [YNL202W]) or (DCI1 [YOR180C] and FOX2 [YKR009C] and POT1 [YIL160C] and POX1 [YGL205W] and SPS19 [YNL202W]) or (DCI1 [YOR180C] and ECI1 [YLR284C] and FOX2 [YKR009C] and POT1 [YIL160C] and POX1 [YGL205W] and SPS19 [YNL202W]) | -
FAO141p_odd: Fatty acid oxidation | 6 CoA + 6 H2O + 6 NAD+ + 5 O2 + Tetradecenoyl-CoA (n-C14:1CoA) -> 7 Acetyl-CoA + 5 Hydrogen peroxide + 6 H+ + 6 NADH | peroxisome/glyoxysome | - | (ECI1 [YLR284C] and FOX2 [YKR009C] and POT1 [YIL160C] and POX1 [YGL205W]) or (DCI1 [YOR180C] and FOX2 [YKR009C] and POT1 [YIL160C] and POX1 [YGL205W]) | -
FAO161p_even: Fatty acid oxidation | 7 CoA + 7 H2O + Hexadecenoyl-CoA (n-C16:1CoA) + 7 NAD+ + NADPH + 7 O2 -> 8 Acetyl-CoA + 7 Hydrogen peroxide + 6 H+ + 7 NADH + NADP+ | peroxisome/glyoxysome | - | (ECI1 [YLR284C] and FOX2 [YKR009C] and POT1 [YIL160C] and POX1 [YGL205W] and SPS19 [YNL202W]) or (DCI1 [YOR180C] and FOX2 [YKR009C] and POT1 [YIL160C] and POX1 [YGL205W] and SPS19 [YNL202W]) or (DCI1 [YOR180C] and ECI1 [YLR284C] and FOX2 [YKR009C] and POT1 [YIL160C] and POX1 [YGL205W] and SPS19 [YNL202W]) | -
FAO161p_odd: Fatty acid oxidation | 7 CoA + 7 H2O + Hexadecenoyl-CoA (n-C16:1CoA) + 7 NAD+ + 6 O2 -> 8 Acetyl-CoA + 6 Hydrogen peroxide + 7 H+ + 7 NADH | peroxisome/glyoxysome | - | (ECI1 [YLR284C] and FOX2 [YKR009C] and POT1 [YIL160C] and POX1 [YGL205W]) or (DCI1 [YOR180C] and FOX2 [YKR009C] and POT1 [YIL160C] and POX1 [YGL205W]) | -
FAO181p_even: Fatty acid oxidation | 8 CoA + 8 H2O + 8 NAD+ + NADPH + 8 O2 + Octadecenoyl-CoA (n-C18:1CoA) -> 9 Acetyl-CoA + 8 Hydrogen peroxide + 7 H+ + 8 NADH + NADP+ | peroxisome/glyoxysome | - | (ECI1 [YLR284C] and FOX2 [YKR009C] and POT1 [YIL160C] and POX1 [YGL205W] and SPS19 [YNL202W]) or (DCI1 [YOR180C] and FOX2 [YKR009C] and POT1 [YIL160C] and POX1 [YGL205W] and SPS19 [YNL202W]) or (DCI1 [YOR180C] and ECI1 [YLR284C] and FOX2 [YKR009C] and POT1 [YIL160C] and POX1 [YGL205W] and SPS19 [YNL202W]) | -
FAO181p_odd: Fatty acid oxidation | 8 CoA + 8 H2O + 8 NAD+ + 7 O2 + Octadecenoyl-CoA (n-C18:1CoA) -> 9 Acetyl-CoA + 7 Hydrogen peroxide + 8 H+ + 8 NADH | peroxisome/glyoxysome | - | (ECI1 [YLR284C] and FOX2 [YKR009C] and POT1 [YIL160C] and POX1 [YGL205W]) or (DCI1 [YOR180C] and FOX2 [YKR009C] and POT1 [YIL160C] and POX1 [YGL205W]) | -
FAO182p_eveneven: Fatty acid oxidation | 8 CoA + 8 H2O + 8 NAD+ + 2 NADPH + 8 O2 + Octadecynoyl CoA n C182CoA -> 9 Acetyl-CoA + 8 Hydrogen peroxide + 6 H+ + 8 NADH + 2 NADP+ | peroxisome/glyoxysome | - | (DCI1 [YOR180C] and FOX2 [YKR009C] and POT1 [YIL160C] and POX1 [YGL205W] and SPS19 [YNL202W]) or (ECI1 [YLR284C] and FOX2 [YKR009C] and POT1 [YIL160C] and POX1 [YGL205W] and SPS19 [YNL202W]) or (DCI1 [YOR180C] and ECI1 [YLR284C] and FOX2 [YKR009C] and POT1 [YIL160C] and POX1 [YGL205W] and SPS19 [YNL202W]) | -
FAO182p_evenodd: Fatty acid oxidation | 8 CoA + 8 H2O + 8 NAD+ + NADPH + 7 O2 + Octadecynoyl CoA n C182CoA -> 9 Acetyl-CoA + 7 Hydrogen peroxide + 7 H+ + 8 NADH + NADP+ | peroxisome/glyoxysome | - | (ECI1 [YLR284C] and FOX2 [YKR009C] and POT1 [YIL160C] and POX1 [YGL205W] and SPS19 [YNL202W]) or (DCI1 [YOR180C] and FOX2 [YKR009C] and POT1 [YIL160C] and POX1 [YGL205W] and SPS19 [YNL202W]) | -
FAO182p_oddodd: Fatty acid oxidation | 8 CoA + 8 H2O + 8 NAD+ + 6 O2 + Octadecynoyl CoA n C182CoA -> 9 Acetyl-CoA + 6 Hydrogen peroxide + 8 H+ + 8 NADH | peroxisome/glyoxysome | - | (ECI1 [YLR284C] and FOX2 [YKR009C] and POT1 [YIL160C] and POX1 [YGL205W]) or (DCI1 [YOR180C] and FOX2 [YKR009C] and POT1 [YIL160C] and POX1 [YGL205W]) | -
FAO240p: Fatty acid oxidation  tetradecansoyl CoA   peroxisomal | 3 CoA + 3 H2O + 3 NAD+ + 3 O2 + Tetracosanoyl CoA n C240CoA -> 3 Acetyl-CoA + 3 Hydrogen peroxide + 3 H+ + 3 NADH + Stearoyl-CoA (n-C18:0CoA) | peroxisome/glyoxysome | - | FOX2 [YKR009C] and POT1 [YIL160C] and POX1 [YGL205W] | -
ACOAO8p: Acyl CoA oxidase  octadecanoyl CoA   peroxisomal | O2 + Stearoyl-CoA (n-C18:0CoA) -> Hydrogen peroxide + Trans-Octadec-2-enoyl-CoA | peroxisome/glyoxysome | - | POX1 [YGL205W] | -
ECOAH8p: 3 hydroxyacyl CoA dehydratase  3 hydroxyoctadecanoyl CoA   peroxisomal | (S)-3-Hydroxyoctadecanoyl-CoA <-> H2O + Trans-Octadec-2-enoyl-CoA | peroxisome/glyoxysome | 4.2.1.134, 4.2.1.17 | FOX2 [YKR009C] | -
PTE8x: Peroxisomal acyl CoA thioesterase | H2O + Stearoyl-CoA (n-C18:0CoA) -> CoA + H+ + Octadecanoate (n-C18:0) | peroxisome/glyoxysome | 3.1.2.2 | TES1 [YJR019C] | -
FAO80p: Fatty acid oxidation  octanoyl CoA   peroxisomal | 3 CoA + 3 H2O + 3 NAD+ + 3 O2 + Octanoyl-CoA (n-C8:0CoA) -> 4 Acetyl-CoA + 3 Hydrogen peroxide + 3 H+ + 3 NADH | peroxisome/glyoxysome | - | FOX2 [YKR009C] and POT1 [YIL160C] and POX1 [YGL205W] | -
HACD4p: 3 hydroxyacyl CoA dehydrogenase  3 oxodecanoyl CoA   peroxisomal | 3-Oxodecanoyl-CoA + H+ + NADH <-> (S)-3-Hydroxydecanoyl-CoA + NAD+ | peroxisome/glyoxysome | 1.1.1.211, 1.1.1.35 | FOX2 [YKR009C] | -
HACD5p: 3 hydroxyacyl CoA dehydrogenase  3 oxodecanoyl CoA   peroxisomal | 3-Oxododecanoyl-CoA + H+ + NADH <-> (S)-3-Hydroxydodecanoyl-CoA + NAD+ | peroxisome/glyoxysome | 1.1.1.211, 1.1.1.35 | FOX2 [YKR009C] | -
HACD6p: 3 Hydroxyacyl CoA dehydrogenase  3 oxotetradecanoyl CoA   peroxisomal | 3-Oxotetradecanoyl-CoA + H+ + NADH <-> (S)-3-Hydroxytetradecanoyl-CoA + NAD+ | peroxisome/glyoxysome | 1.1.1.211, 1.1.1.35 | FOX2 [YKR009C] | -
HACD7p: 3 hydroxyacyl CoA dehydrogenase  3 oxohexadecanoyl CoA   peroxisomal | 3-Oxohexadecanoyl-CoA + H+ + NADH <-> (S)-3-Hydroxyhexadecanoyl-CoA + NAD+ | peroxisome/glyoxysome | 1.1.1.211, 1.1.1.35 | FOX2 [YKR009C] | -
ECOAH7p: 3 hydroxyacyl CoA dehydratase  3 hydroxyhexadecanoyl CoA   peroxisomal | (S)-3-Hydroxyhexadecanoyl-CoA <-> H2O + Trans-Hexadec-2-enoyl-CoA | peroxisome/glyoxysome | 4.2.1.17, 4.2.1.74 | FOX2 [YKR009C] | -
HACD8p: 3 hydroxyacyl CoA dehydrogenase  3 oxooctadecanoyl CoA   peroxisomal | 3-Oxooctadecanoyl-CoA + H+ + NADH <-> (S)-3-Hydroxyoctadecanoyl-CoA + NAD+ | peroxisome/glyoxysome | 1.1.1.35 | FOX2 [YKR009C] | -
PTE10x: Peroxisomal acyl CoA thioesterase | Decanoyl-CoA (n-C10:0CoA) + H2O -> CoA + Decanoate (n-C10:0) + H+ | peroxisome/glyoxysome | 3.1.2.2 | TES1 [YJR019C] | -
PTE11x: Peroxisomal acyl CoA thioesterase | Dodecanoyl-CoA (n-C12:0CoA) + H2O -> CoA + Dodecanoate (n-C12:0) + H+ | peroxisome/glyoxysome | 3.1.2.2 | TES1 [YJR019C] | -
PTE12x: Peroxisomal acyl CoA thioesterase | H2O + Tetracosanoyl CoA n C240CoA -> CoA + H+ + Tetracosanoate n C240 | peroxisome/glyoxysome | - | TES1 [YJR019C] | -
PTE7x: Peroxisomal acyl CoA thioesterase | H2O + Tetradecanoyl-CoA (n-C14:0CoA) -> CoA + H+ + Tetradecanoate (n-C14:0) | peroxisome/glyoxysome | 3.1.2.2 | TES1 [YJR019C] | -
PTE9x: Peroxisomal acyl CoA thioesterase | H2O + Octanoyl-CoA (n-C8:0CoA) -> CoA + H+ + Octanoate (n-C8:0) | peroxisome/glyoxysome | - | TES1 [YJR019C] | -